Organism: Saccharomyces cerevisiae
Category: Metabolite Pathway / Metabolic

Description:
The biosynthesis of cardiolipin (CL) begins in the endoplasmic reticulum. Glycerone phosphate interacts with an NADPH resulting in the release of NADP and glycerol 3-phosphate. Glycerol 3-phosphate reacts with glycerol-3-phosphate O-acyltransferase resulting in the release of 1-acyl-sn-glycerol 3-phosphate (lysophosphatidic acid or LysoPA). The resulting compound reacts with an acyl-CoA via lysophosphatidate acyltransferase, resulting in the release of a phosphatidic acid (PA or 1,2-diacyl-sn-glycerol 3-phosphate). Phosphatidic acid is transported to the mitochondrial outer membrane. Once in, it gets transported into the mitochondrial inner membrane. The phosphatidic acid reacts with cytidine triphosphate through a phosphatidate cytidyltransferase resulting in the release of a CDP-diacylglycerol (CDP-DG). The resulting compound reacts with a glycerol 3-phosphate through a CDP-diacylglycerol-glycerol-3-phosphate 3-phosphatidyltransferase resulting in the release of cytidine monophosphate and phosphatidylglycerophosphate (PGP). PGP reacts with phosphatidylglycerophosphatase GEP4 resulting in the release of phosphatidylglycerol (PG). PG reacts with a CDP-DG through a cardiolipin synthase resulting in the release of CL and cytidine monophosphate. Cardiolipin remodelling begins with the removal of an acyl chain to form 1-monolysocardiolipin (1-MLCL) via the lipase Cld1p. This is followed by the enzyme Taz1p transferring an acyl chain from a phospholipid (e.g. phosphatidylcholine) to reform cardiolipin.

Proteins:
Glycerol-3-phosphate O-acyltransferase 2 (GPT2, P36148); Glycerol-3-phosphate O-acyltransferase 1 (SCT1, P32784); acyl-CoA:lyso-phospholipid acyltransferase (ALE1, Q08548); Probable 1-acyl-sn-glycerol-3-phosphate acyltransferase (SLC1, P33333); Lipase 4 (TGL4, P36165); Lysophosphatidic acid:oleoyl-CoA acyltransferase 1 (LOA1, Q06508); Lipase 5 (TGL5, Q12043); CDP-diacylglycerol--glycerol-3-phosphate 3-phosphatidyltransferase (PGS1, P25578); Phosphatidate cytidylyltransferase, mitochondrial (TAM41, P53230); Phosphatidylglycerophosphatase GEP4, mitochondrial (GEP4, P38812); Protein UPS1, mitochondrial (UPS1, Q05776); Mitochondrial distribution and morphology protein 34 (MDM34, P53083); Phosphatidate cytidylyltransferase (CDS1, P38221); Mitochondrial distribution and morphology protein 35 (MDM35, O60200); Maintenance of mitochondrial morphology protein 1 (MMM1, P41800); Mitochondrial distribution and morphology protein 10 (MDM10, P18409); Mitochondrial distribution and morphology protein 12 (MDM12, Q92328); Cardiolipin synthase (CMP-forming) (CRD1, Q07560); lipase Cldp1 (CENPK1137D_3078, N1P9W4); transacylase Taz1p (CENPK1137D_1833, N1NWI7)

Metabolites:
(2E)-Hexadecenoyl-CoA; 1-MLCL(0:0/16:0/16:0/16:0); 1-palmitoylglycerol 3-phosphate; 2-MLCL(16:0/16:0/16:0/0:0); CDP-DG(10:0/12:0); CDP-DG(16:0/16:0); CL(10:0/12:0/22:1(11Z)/24:1(11Z)); Coenzyme A; Cytidine monophosphate; Cytidine triphosphate; Glycerol 3-phosphate; Glycerone phosphate; Hydrogen Ion; NADP; NADPH; PA(10:0/12:0); PG(16:0/16:0); PGP(16:0/16:0); Palmityl-CoA; Phosphate; Pyrophosphate; Water

Reactions and transport:
1. Hydrogen Ion + Glycerone phosphate + NADPH => NADP + Glycerol 3-phosphate
2. (2E)-Hexadecenoyl-CoA + Glycerol 3-phosphate => Coenzyme A + 1-palmitoylglycerol 3-phosphate; enzyme: Glycerol-3-phosphate O-acyltransferase (GPT2, SCT1)
3. Palmityl-CoA + 1-palmitoylglycerol 3-phosphate => Coenzyme A + PA(10:0/12:0); enzyme: oleoyl-CoA: lysophosphatidate acyltransferase (LOA1, ALE1, TGL4, SLC1, TGL5)
4. Transport: PA(10:0/12:0) [Endoplasmic Reticulum] => PA(10:0/12:0) [Mitochondrial Outer Membrane]; transporter: ERMES COMPLEX (MMM1, MDM12, MDM10, MDM34)
5. Transport: PA(10:0/12:0) [Mitochondrial Outer Membrane] => PA(10:0/12:0) [Inner Membrane]; transporter: Ups1/Mdm35p heterodimer (UPS1, MDM35)
6. PA(10:0/12:0) + Cytidine triphosphate + Hydrogen Ion => CDP-DG(10:0/12:0) + Pyrophosphate; enzyme: Phosphatidate cytidylyltransferase (CDS1, TAM41); EC 2.7.7.41
7. CDP-DG(10:0/12:0) + Glycerol 3-phosphate => Cytidine monophosphate + PGP(16:0/16:0) + Hydrogen Ion; enzyme: CDP-diacylglycerol--glycerol-3-phosphate 3-phosphatidyltransferase (PGS1); EC 2.7.8.5
8. Water + PGP(16:0/16:0) => PG(16:0/16:0) + Phosphate; enzyme: Phosphatidylglycerophosphatase GEP4, mitochondrial (GEP4); EC 3.1.3.27
9. PG(16:0/16:0) + CDP-DG(16:0/16:0) => Cytidine monophosphate + CL(10:0/12:0/22:1(11Z)/24:1(11Z)) + Hydrogen Ion; enzyme: Cardiolipin synthase (CMP-forming) (CRD1); EC 2.7.8.41
10. CL(10:0/12:0/22:1(11Z)/24:1(11Z)) => CL(10:0/12:0/22:1(11Z)/24:1(11Z)) (the change is not specified)
11. CL(10:0/12:0/22:1(11Z)/24:1(11Z)) => 1-MLCL(0:0/16:0/16:0/16:0); enzyme: lipase Cldp1 (CENPK1137D_3078)
12. 1-MLCL(0:0/16:0/16:0/16:0) => 2-MLCL(16:0/16:0/16:0/0:0)
13. 2-MLCL(16:0/16:0/16:0/0:0) => 2-MLCL(16:0/16:0/16:0/0:0) (the change is not specified)
14. 2-MLCL(16:0/16:0/16:0/0:0) => CL(10:0/12:0/22:1(11Z)/24:1(11Z)); enzyme: transacylase Taz1p (CENPK1137D_1833)

References:
PMID 8196651, PMID 7961476, PMID 15210723, PMID 7476212, PMID 8789261, PMID 9169874, PMID 11544256, PMID 8196765, PMID 24374639, PMID 7608137, PMID 1332308, PMID 8972579, PMID 8203164

Pathway: Cardiolipin Biosynthesis CL(10:0/12:0/22:1(11Z)/24:1(11Z)) (SMP0003159, PW003957)